A KEGG organism pathway
Organism: Pyricularia oryzae (Eukaryotes > Fungi > Ascomycetes > Sordariomycetes) (part 3 of 10)
Derived from the reference map by orthology, which does not show that the pathway is active here.

Reaction sequence 21
1) Chorismate <=> Anthranilate. Chorismate + Ammonia <=> Anthranilate + Pyruvate + H2O (R00985, EC 4.1.3.27). Catalysed by anthranilate synthase component I: MGG_12760; anthranilate synthase / indole-3-glycerol phosphate synthase / phosphoribosylanthranilate isomerase: MGG_06425. Alternatively: Chorismate + L-Glutamine <=> Anthranilate + Pyruvate + L-Glutamate (R00986, EC 4.1.3.27). Catalysed by anthranilate synthase component I: MGG_12760; anthranilate synthase / indole-3-glycerol phosphate synthase / phosphoribosylanthranilate isomerase: MGG_06425.
2) Anthranilate <=> N-(5-Phospho-D-ribosyl)anthranilate. N-(5-Phospho-D-ribosyl)anthranilate + Diphosphate <=> Anthranilate + 5-Phospho-alpha-D-ribose 1-diphosphate (R01073, EC 2.4.2.18). Catalysed by anthranilate phosphoribosyltransferase: MGG_05168.
3) N-(5-Phospho-D-ribosyl)anthranilate <=> 1-(2-Carboxyphenylamino)-1-deoxy-D-ribulose 5-phosphate (R03509, EC 5.3.1.24). Catalysed by anthranilate synthase / indole-3-glycerol phosphate synthase / phosphoribosylanthranilate isomerase: MGG_06425.
4) 1-(2-Carboxyphenylamino)-1-deoxy-D-ribulose 5-phosphate <=> Indoleglycerol phosphate. 1-(2-Carboxyphenylamino)-1-deoxy-D-ribulose 5-phosphate <=> Indoleglycerol phosphate + CO2 + H2O (R03508, EC 4.1.1.48). Catalysed by anthranilate synthase / indole-3-glycerol phosphate synthase / phosphoribosylanthranilate isomerase: MGG_06425.
5) Indoleglycerol phosphate <=> L-Tryptophan. L-Serine + Indoleglycerol phosphate <=> L-Tryptophan + D-Glyceraldehyde 3-phosphate + H2O (R02722, EC 4.2.1.20). Catalysed by tryptophan synthase: MGG_12805.

Reaction sequence 22
1) Acetyl-CoA + Oxaloacetate <=> Citrate. Reaction R00351 (MGG_02617, MGG_07202), as in step 1 of reaction sequence 4.
2) Citrate <=> cis-Aconitate. Reaction R01325 (MGG_03521), as in step 2 of reaction sequence 4.
3) cis-Aconitate <=> Isocitrate. Reaction R01900 (MGG_03521), as in step 2 of reaction sequence 4.
4) Isocitrate <=> Glyoxylate. Isocitrate <=> Succinate + Glyoxylate (R00479, EC 4.1.3.1). Catalysed by isocitrate/methylisocitrate lyase: MGG_02616, MGG_04895.
5) Acetyl-CoA + Glyoxylate <=> (S)-Malate. (S)-Malate + CoA <=> Acetyl-CoA + H2O + Glyoxylate (R00472, EC 2.3.3.9). Catalysed by malate synthase: MGG_02813.
6) (S)-Malate <=> Oxaloacetate. Reaction R00342 (MGG_08835, MGG_09367), as in step 10 of reaction sequence 4.

Reaction sequence 23
1) UDP <=> dUDP. Reaction R02018 (MGG_07000, MGG_06408), as in step 7 of reaction sequence 13.
2) dUDP <=> dUTP. Reaction R02331 (MGG_08622), as in step 8 of reaction sequence 13.
3) dUTP <=> dUMP. dUTP + H2O <=> dUMP + Diphosphate (R02100, EC 3.6.1.23). Catalysed by dUTP diphosphatase: MGG_17439.
4) dUMP <=> dTMP. dUMP + 5,10-Methylenetetrahydrofolate <=> Dihydrofolate + dTMP (R02101, EC 2.1.1.45). Catalysed by thymidylate synthase: MGG_04458.
5) dTMP <=> dTDP. ATP + dTMP <=> ADP + dTDP (R02094, EC 2.7.4.9). Catalysed by dTMP kinase: MGG_09457.
6) dTDP <=> dTTP. ATP + dTDP <=> ADP + dTTP (R02093, EC 2.7.4.6). Catalysed by nucleoside-diphosphate kinase: MGG_08622.

Reaction sequence 24
1) IMP <=> Xanthosine 5'-phosphate. IMP + NAD+ + H2O <=> Xanthosine 5'-phosphate + NADH + H+ (R01130, EC 1.1.1.205). Catalysed by IMP dehydrogenase: MGG_03699.
2) Xanthosine 5'-phosphate <=> GMP. ATP + Xanthosine 5'-phosphate + Ammonia <=> AMP + Diphosphate + GMP (R01230, EC 6.3.5.2). Catalysed by GMP synthase (glutamine-hydrolysing): MGG_00919. Alternatively: ATP + Xanthosine 5'-phosphate + L-Glutamine + H2O <=> AMP + Diphosphate + GMP + L-Glutamate (R01231, EC 6.3.5.2). Catalysed by GMP synthase (glutamine-hydrolysing): MGG_00919.
3) GMP <=> GDP. ATP + GMP <=> ADP + GDP (R00332, EC 2.7.4.8). Catalysed by guanylate kinase: MGG_06764.
4) GDP <=> GTP. ATP + GDP <=> ADP + GTP (R00330, EC 2.7.4.6). Catalysed by nucleoside-diphosphate kinase: MGG_08622.

Reaction sequence 25
1) UMP <=> UDP. ATP + UMP <=> ADP + UDP (R00158, EC 2.7.4.14). Catalysed by UMP-CMP kinase: MGG_01594.
2) UDP <=> UTP. ATP + UDP <=> ADP + UTP (R00156, EC 2.7.4.6). Catalysed by nucleoside-diphosphate kinase: MGG_08622.
3) UTP <=> CTP. ATP + UTP + Ammonia <=> ADP + Orthophosphate + CTP (R00571, EC 6.3.4.2). Catalysed by CTP synthase: MGG_07545. Alternatively: ATP + UTP + L-Glutamine + H2O <=> ADP + Orthophosphate + CTP + L-Glutamate (R00573, EC 6.3.4.2). Catalysed by CTP synthase: MGG_07545.
4) CTP <=> CDP. ATP + CDP <=> ADP + CTP (R00570, EC 2.7.4.6). Catalysed by nucleoside-diphosphate kinase: MGG_08622.

Reaction sequence 26
1) Tetrahydrofolate <=> 5,10-Methylenetetrahydrofolate. 5,10-Methylenetetrahydrofolate + Glycine + H2O <=> Tetrahydrofolate + L-Serine (R00945, EC 2.1.2.1). Catalysed by glycine hydroxymethyltransferase: MGG_00923, MGG_13781.
2) 5,10-Methylenetetrahydrofolate <=> 5,10-Methenyltetrahydrofolate. 5,10-Methylenetetrahydrofolate + NADP+ <=> 5,10-Methenyltetrahydrofolate + NADPH (R01220, EC 1.5.1.5). Catalysed by methylenetetrahydrofolate dehydrogenase (NADP+) / methenyltetrahydrofolate cyclohydrolase / formyltetrahydrofolate synthetase: MGG_01014. Alternatively: 5,10-Methylenetetrahydrofolate + NAD+ <=> 5,10-Methenyltetrahydrofolate + NADH (R01218, EC 1.5.1.15). Catalysed by methylenetetrahydrofolate dehydrogenase (NAD+): MGG_10834.
3) 5,10-Methenyltetrahydrofolate <=> 10-Formyltetrahydrofolate. 5,10-Methenyltetrahydrofolate + H2O <=> 10-Formyltetrahydrofolate + H+ (R01655, EC 3.5.4.9). Catalysed by methylenetetrahydrofolate dehydrogenase (NADP+) / methenyltetrahydrofolate cyclohydrolase / formyltetrahydrofolate synthetase: MGG_01014.
4) 10-Formyltetrahydrofolate <=> Tetrahydrofolate. Tetrahydrofolate + Formate + ATP <=> ADP + Orthophosphate + 10-Formyltetrahydrofolate (R00943, EC 6.3.4.3). Catalysed by methylenetetrahydrofolate dehydrogenase (NADP+) / methenyltetrahydrofolate cyclohydrolase / formyltetrahydrofolate synthetase: MGG_01014.

Reaction sequence 27
1) Palmitoyl-CoA <=> 3-Dehydrosphinganine. Palmitoyl-CoA + L-Serine <=> 3-Dehydrosphinganine + CoA + CO2 (R01281, EC 2.3.1.50). Catalysed by serine palmitoyltransferase: MGG_00864, MGG_05197, MGG_13924.
2) 3-Dehydrosphinganine <=> Sphinganine. Sphinganine + NADP+ <=> 3-Dehydrosphinganine + NADPH + H+ (R02978, EC 1.1.1.102). Catalysed by 3-dehydrosphinganine reductase: MGG_00362.
3) Sphinganine <=> Dihydroceramide. Acyl-CoA + Sphinganine <=> CoA + Dihydroceramide (R06517, EC 2.3.1.297). Catalysed by very-long-chain ceramide synthase: MGG_03090, MGG_05189.
4) Dihydroceramide <=> N-Acylsphingosine. Dihydroceramide + 2 Ferrocytochrome b5 + Oxygen + 2 H+ <=> N-Acylsphingosine + 2 Ferricytochrome b5 + 2 H2O (R06519, EC 1.14.19.17). Catalysed by sphingolipid 4-desaturase/C4-monooxygenase: MGG_13187.
5) N-Acylsphingosine <=> Sphingosine. N-Acylsphingosine + H2O <=> Fatty acid + Sphingosine (R01494, EC 3.5.1.23). Catalysed by neutral ceramidase: MGG_07051, MGG_11535.

Reaction sequence 28
1) (Glc)3 (GlcNAc)2 (Man)9 (Asn)1 <=> (Glc)2 (GlcNAc)2 (Man)9 (Asn)1. H2O + G00009 <=> beta-D-Glucose + G00171 (R05979, EC 3.2.1.106). Catalysed by mannosyl-oligosaccharide glucosidase: MGG_04045, MGG_09721.
2) (Glc)2 (GlcNAc)2 (Man)9 (Asn)1 <=> (Glc)1 (GlcNAc)2 (Man)9 (Asn)1. H2O + G00171 <=> D-Glucose + G00010 (R05980, EC 3.2.1.207). Catalysed by mannosyl-oligosaccharide alpha-1,3-glucosidase: MGG_08623.
3) (Glc)1 (GlcNAc)2 (Man)9 (Asn)1 <=> (GlcNAc)2 (Man)9 (Asn)1. H2O + G00010 <=> D-Glucose + G00011 (R05981, EC 3.2.1.207). Catalysed by mannosyl-oligosaccharide alpha-1,3-glucosidase: MGG_08623.
4) (GlcNAc)2 (Man)9 (Asn)1 <=> (GlcNAc)2 (Man)8 (Asn)1. H2O + G00011 <=> D-Mannose + G10694 (R06722, EC 3.2.1.209). Catalysed by endoplasmic reticulum Man9GlcNAc2 1,2-alpha-mannosidase: MGG_11408.
5) (GlcNAc)2 (Man)8 (Asn)1 <=> (GlcNAc)2 (Man)5 (Asn)1. G10694 + 3 H2O <=> G00012 + 3 D-Mannose (R12479, EC 3.2.1.113). Catalysed by mannosyl-oligosaccharide alpha-1,2-mannosidase: MGG_00084, MGG_00994, MGG_07666, MGG_11475, MGG_11599, MGG_15668, MGG_16202.

Reaction sequence 29
1) L-Glutamate <=> 4-Aminobutanoate. L-Glutamate <=> 4-Aminobutanoate + CO2 (R00261, EC 4.1.1.15). Catalysed by glutamate decarboxylase: MGG_02378, MGG_02817, MGG_03869.
2) 4-Aminobutanoate <=> Succinate semialdehyde. 4-Aminobutanoate + 2-Oxoglutarate <=> Succinate semialdehyde + L-Glutamate (R01648, EC 2.6.1.19). Catalysed by 4-aminobutyrate aminotransferase / (S)-3-amino-2-methylpropionate transaminase: MGG_01662.
3) Succinate semialdehyde <=> Succinate. Succinate semialdehyde + NAD+ + H2O <=> Succinate + NADH + H+ (R00713, EC 1.2.1.16). Catalysed by succinate-semialdehyde dehydrogenase / glutarate-semialdehyde dehydrogenase: MGG_01230. Alternatively: Succinate semialdehyde + NADP+ + H2O <=> Succinate + NADPH + H+ (R00714, EC 1.2.1.16, 1.2.1.79). Catalysed by succinate-semialdehyde dehydrogenase / glutarate-semialdehyde dehydrogenase: MGG_01230.

Reaction sequence 30
1) L-Methionine <=> S-Adenosyl-L-methionine. Reaction R00177 (MGG_00383), as in step 1 of reaction sequence 14.
2) S-Adenosyl-L-methionine <=> S-Adenosyl-L-homocysteine. S-Adenosyl-L-methionine + DNA cytosine <=> S-Adenosyl-L-homocysteine + 5-Methylcytosine in DNA (R04858, EC 2.1.1.37). Catalysed by DNA (cytosine-5)-methyltransferase 1: MGG_00889, MGG_02795.
3) S-Adenosyl-L-homocysteine <=> L-Homocysteine. S-Adenosyl-L-homocysteine + H2O <=> Adenosine + L-Homocysteine (R00192, EC 3.13.2.1). Catalysed by adenosylhomocysteinase: MGG_05155.
4) L-Serine + L-Homocysteine <=> L-Cystathionine. L-Serine + L-Homocysteine <=> L-Cystathionine + H2O (R01290, EC 4.2.1.22). Catalysed by cystathionine beta-synthase: MGG_07384.

Reaction sequence 31
1) IMP <=> N6-(1,2-Dicarboxyethyl)-AMP. GTP + IMP + L-Aspartate <=> GDP + Orthophosphate + N6-(1,2-Dicarboxyethyl)-AMP (R01135, EC 6.3.4.4). Catalysed by adenylosuccinate synthase: MGG_17000.
2) N6-(1,2-Dicarboxyethyl)-AMP <=> AMP. N6-(1,2-Dicarboxyethyl)-AMP <=> Fumarate + AMP (R01083, EC 4.3.2.2). Catalysed by adenylosuccinate lyase: MGG_03645.
3) AMP => ADP. ATP + AMP <=> 2 ADP (R00127, EC 2.7.4.3). Catalysed by adenylate kinase: MGG_01058; adenylate kinase: MGG_16212. Alternatively: Nucleoside triphosphate + AMP <=> NDP + ADP (R00333, EC 2.7.4.10). Catalysed by nucleoside-triphosphate--adenylate kinase: MGG_03683.
4) ADP <=> ATP. ATP + NDP <=> ADP + Nucleoside triphosphate (R00331, EC 2.7.4.6). Catalysed by nucleoside-diphosphate kinase: MGG_08622.

Reaction sequence 32
1) Formaldehyde <=> Glycerone. D-Xylulose 5-phosphate + Formaldehyde <=> D-Glyceraldehyde 3-phosphate + Glycerone (R01440, EC 2.2.1.3). Catalysed by dihydroxyacetone synthase: MGG_09856.
2) Glycerone <=> Glycerone phosphate. ATP + Glycerone <=> ADP + Glycerone phosphate (R01011, EC 2.7.1.29). Catalysed by triose/dihydroxyacetone kinase / FAD-AMP lyase (cyclizing): MGG_03095, MGG_04014.
3) Glycerone phosphate <=> D-Fructose 1,6-bisphosphate. Reaction R01068 (MGG_00223, MGG_03096, MGG_13895), as in step 4 of reaction sequence 10.
4) D-Fructose 1,6-bisphosphate <=> D-Fructose 6-phosphate. Reaction R00762 (MGG_08895), as in step 8 of reaction sequence 15.

Reaction sequence 33
1) Sulfate <=> Adenylyl sulfate. ATP + Sulfate <=> Diphosphate + Adenylyl sulfate (R00529, EC 2.7.7.4). Catalysed by sulfate adenylyltransferase: MGG_15027.
2) Adenylyl sulfate <=> 3'-Phosphoadenylyl sulfate. ATP + Adenylyl sulfate <=> ADP + 3'-Phosphoadenylyl sulfate (R00509, EC 2.7.1.25). Catalysed by adenylylsulfate kinase: MGG_06348.
3) 3'-Phosphoadenylyl sulfate <=> Sulfite. Thioredoxin + 3'-Phosphoadenylyl sulfate <=> Thioredoxin disulfide + Sulfite + Adenosine 3',5'-bisphosphate (R02021, EC 1.8.4.8). Catalysed by phosphoadenosine phosphosulfate reductase: MGG_03662.
4) Sulfite <=> Hydrogen sulfide. Hydrogen sulfide + 3 NADP+ + 3 H2O <=> Sulfite + 3 NADPH + 3 H+ (R00858, EC 1.8.1.2). Catalysed by sulfite reductase (NADPH) flavoprotein alpha-component: MGG_00929; sulfite reductase (NADPH) hemoprotein beta-component: MGG_04144.

Reaction sequence 34
1) Glycine + Lipoylprotein <=> [Protein]-S8-aminomethyldihydrolipoyllysine + CO2 (R03425, EC 1.4.4.2). Catalysed by glycine cleavage system P protein (glycine dehydrogenase): MGG_15038.
2) [Protein]-S8-aminomethyldihydrolipoyllysine + Tetrahydrofolate <=> Dihydrolipoylprotein + 5,10-Methylenetetrahydrofolate + Ammonia (R04125, EC 2.1.2.10). Catalysed by glycine cleavage system T protein (aminomethyltransferase): MGG_04826.
3) Dihydrolipoylprotein <=> Lipoylprotein. Dihydrolipoylprotein + NAD+ <=> Lipoylprotein + NADH + H+ (R03815, EC 1.8.1.4). Catalysed by dihydrolipoyl dehydrogenase: MGG_17072.
4) From the substrate of step 2: Glycine + Tetrahydrofolate <=> Ammonia + 5,10-Methylenetetrahydrofolate. Glycine + Tetrahydrofolate + NAD+ <=> 5,10-Methylenetetrahydrofolate + Ammonia + CO2 + NADH + H+ (R01221, EC 1.4.1.27). Catalysed by glycine cleavage system P protein (glycine dehydrogenase): MGG_15038; dihydrolipoyl dehydrogenase: MGG_17072; glycine cleavage system T protein (aminomethyltransferase): MGG_04826; glycine cleavage system H protein: MGG_04861.

Reaction sequence 35
1) D-Galactose <=> alpha-D-Galactose (R10619, EC 5.1.3.3). Catalysed by aldose 1-epimerase: MGG_03245, MGG_03853, MGG_12025.
2) alpha-D-Galactose <=> alpha-D-Galactose 1-phosphate. ATP + alpha-D-Galactose <=> ADP + alpha-D-Galactose 1-phosphate (R01092, EC 2.7.1.6). Catalysed by galactokinase: MGG_05440.
3) alpha-D-Galactose 1-phosphate + UDP-glucose <=> UDP-alpha-D-galactose + D-Glucose 1-phosphate. UDP-glucose + alpha-D-Galactose 1-phosphate <=> D-Glucose 1-phosphate + UDP-alpha-D-galactose (R00955, EC 2.7.7.12). Catalysed by UDPglucose--hexose-1-phosphate uridylyltransferase: MGG_05098.
4) UDP-alpha-D-galactose <=> UDP-glucose. UDP-glucose <=> UDP-alpha-D-galactose (R00291, EC 5.1.3.2). Catalysed by UDP-glucose 4-epimerase: MGG_08012.

Reaction sequence 36
1) Nitrate <=> Nitrite. Nitrite + NAD+ + H2O <=> Nitrate + NADH + H+ (R00794, EC 1.7.1.1, 1.7.1.2). Catalysed by nitrate reductase (NAD(P)H): MGG_06062. Alternatively: Nitrite + NADP+ + H2O <=> Nitrate + NADPH + H+ (R00796, EC 1.7.1.2, 1.7.1.3). Catalysed by nitrate reductase (NAD(P)H): MGG_06062.
2) Nitrite <=> Ammonia. Ammonia + 3 NAD+ + 2 H2O <=> Nitrite + 3 NADH + 3 H+ (R00787, EC 1.7.1.4). Catalysed by nitrite reductase (NAD(P)H): MGG_00634. Alternatively: Ammonia + 3 NADP+ + 2 H2O <=> Nitrite + 3 NADPH + 3 H+ (R00789, EC 1.7.1.4). Catalysed by nitrite reductase (NAD(P)H): MGG_00634.

Reaction sequence 37
1) 3-Methyl-2-oxobutanoic acid + Acetyl-CoA <=> alpha-Isopropylmalate. alpha-Isopropylmalate + CoA <=> Acetyl-CoA + 3-Methyl-2-oxobutanoic acid + H2O (R01213, EC 2.3.3.13). Catalysed by 2-isopropylmalate synthase: MGG_09812, MGG_13485.
2) alpha-Isopropylmalate => (2R,3S)-3-Isopropylmalate. alpha-Isopropylmalate <=> 2-Isopropylmaleate + H2O (R03968, EC 4.2.1.33). Catalysed by 3-isopropylmalate dehydratase: MGG_01553. Then: (2R,3S)-3-Isopropylmalate <=> 2-Isopropylmaleate + H2O (R04001, EC 4.2.1.33). Catalysed by 3-isopropylmalate dehydratase: MGG_01553.
3) (2R,3S)-3-Isopropylmalate <=> 4-Methyl-2-oxopentanoate. (2R,3S)-3-Isopropylmalate + NAD+ <=> (2S)-2-Isopropyl-3-oxosuccinate + NADH + H+ (R04426, EC 1.1.1.85). Catalysed by 3-isopropylmalate dehydrogenase: MGG_05223, MGG_09813. Then: 4-Methyl-2-oxopentanoate + CO2 <=> (2S)-2-Isopropyl-3-oxosuccinate (R01652). Non-enzymatic.

Reaction sequence 38
1) Acetyl-CoA <=> Malonyl-CoA. ATP + Acetyl-CoA + HCO3- <=> ADP + Orthophosphate + Malonyl-CoA (R00742, EC 6.4.1.2). Catalysed by acetyl-CoA carboxylase / biotin carboxylase 1: MGG_07613.
2) Malonyl-CoA <=> Malonyl-[acyl-carrier protein]. Malonyl-CoA + Acyl-carrier protein <=> CoA + Malonyl-[acyl-carrier protein] (R01626, EC 2.3.1.39, 2.3.1.86). Catalysed by [acyl-carrier-protein] S-malonyltransferase: MGG_07293; fatty acid synthase subunit beta, fungi type: MGG_04118.
3) From the substrate of step 1: Acetyl-CoA <=> Acetyl-[acyl-carrier protein]. Acetyl-CoA + Acyl-carrier protein <=> CoA + Acetyl-[acyl-carrier protein] (R01624, EC 2.3.1.86). Catalysed by fatty acid synthase subunit beta, fungi type: MGG_04118.
4) Acetyl-[acyl-carrier protein] + Malonyl-[acyl-carrier protein] <=> Acetoacetyl-[acp]. Reaction R04355 (MGG_12154, MGG_10202), as in step 1 of reaction sequence 1.

Reaction sequence 39
1) sn-Glycerol 3-phosphate <=> 1-Acyl-sn-glycerol 3-phosphate. sn-Glycerol 3-phosphate + Acyl-CoA <=> 1-Acyl-sn-glycerol 3-phosphate + CoA (R00851, EC 2.3.1.15). Catalysed by glycerol-3-phosphate O-acyltransferase / dihydroxyacetone phosphate acyltransferase: MGG_01291.
2) 1-Acyl-sn-glycerol 3-phosphate <=> Phosphatidate. Phosphatidate + CoA <=> 1-Acyl-sn-glycerol 3-phosphate + Acyl-CoA (R02241, EC 2.3.1.51). Catalysed by lysophosphatidate acyltransferase: MGG_11040; lysophospholipid acyltransferase: MGG_08856; TAG lipase / steryl ester hydrolase / phospholipase A2 / LPA acyltransferase: MGG_05933; 1-acylglycerol-3-phosphate O-acyltransferase: MGG_05349.
3) Phosphatidate <=> 1,2-Diacyl-sn-glycerol. Phosphatidate + H2O <=> 1,2-Diacyl-sn-glycerol + Orthophosphate (R02239, EC 3.1.3.4). Catalysed by phosphatidate phosphatase LPIN: MGG_01311.
4) 1,2-Diacyl-sn-glycerol <=> Triacylglycerol. Triacylglycerol + CoA <=> 1,2-Diacyl-sn-glycerol + Acyl-CoA (R02251, EC 2.3.1.20). Catalysed by diacylglycerol O-acyltransferase 1: MGG_05326.

Reaction sequence 40
1) D-Fructose 6-phosphate <=> D-Glucosamine 6-phosphate. L-Glutamine + D-Fructose 6-phosphate <=> L-Glutamate + D-Glucosamine 6-phosphate (R00768, EC 2.6.1.16). Catalysed by glutamine---fructose-6-phosphate transaminase (isomerizing): MGG_11597.
2) D-Glucosamine 6-phosphate <=> N-Acetyl-D-glucosamine 6-phosphate. Acetyl-CoA + D-Glucosamine 6-phosphate <=> CoA + N-Acetyl-D-glucosamine 6-phosphate (R02058, EC 2.3.1.4). Catalysed by glucosamine-phosphate N-acetyltransferase: MGG_02834.
3) N-Acetyl-D-glucosamine 6-phosphate <=> N-Acetyl-alpha-D-glucosamine 1-phosphate (R08193, EC 5.4.2.3). Catalysed by phosphoacetylglucosamine mutase: MGG_11383.
4) N-Acetyl-alpha-D-glucosamine 1-phosphate <=> UDP-N-acetyl-alpha-D-glucosamine. UTP + N-Acetyl-alpha-D-glucosamine 1-phosphate <=> Diphosphate + UDP-N-acetyl-alpha-D-glucosamine (R00416, EC 2.7.7.23). Catalysed by UDP-N-acetylglucosamine/UDP-N-acetylgalactosamine diphosphorylase: MGG_15671.

Reaction sequence 41
1) 3-Phospho-D-glycerate <=> 3-Phosphonooxypyruvate. 3-Phospho-D-glycerate + NAD+ <=> 3-Phosphonooxypyruvate + NADH + H+ (R01513, EC 1.1.1.95). Catalysed by D-3-phosphoglycerate dehydrogenase / 2-oxoglutarate reductase: MGG_07207, MGG_11794.
2) 3-Phosphonooxypyruvate <=> O-Phospho-L-serine. O-Phospho-L-serine + 2-Oxoglutarate <=> 3-Phosphonooxypyruvate + L-Glutamate (R04173, EC 2.6.1.52). Catalysed by phosphoserine aminotransferase: MGG_04059.
3) O-Phospho-L-serine <=> L-Serine. O-Phospho-L-serine + H2O <=> L-Serine + Orthophosphate (R00582, EC 3.1.3.3). Catalysed by phosphoserine phosphatase: MGG_03661.

Reaction sequence 42
1) Chorismate <=> Prephenate (R01715, EC 5.4.99.5). Catalysed by chorismate mutase: MGG_01710.
2) Prephenate <=> Phenylpyruvate. Prephenate <=> Phenylpyruvate + H2O + CO2 (R01373, EC 4.2.1.51, 4.2.1.91). Catalysed by cyclohexadienyl dehydratase: MGG_01438; prephenate dehydratase: MGG_14843.
3) Phenylpyruvate <=> L-Phenylalanine. L-Phenylalanine + 2-Oxoglutarate <=> Phenylpyruvate + L-Glutamate (R00694, EC 2.6.1.1, 2.6.1.5, 2.6.1.57, 2.6.1.9). Catalysed by histidinol-phosphate aminotransferase: MGG_14904; aromatic amino acid aminotransferase I / 2-aminoadipate transaminase: MGG_09919; aspartate aminotransferase, cytoplasmic: MGG_04156, MGG_05067; aspartate aminotransferase, mitochondrial: MGG_06530.

Reaction sequence 43
1) Chorismate <=> Prephenate. Reaction R01715 (MGG_01710), as in step 1 of reaction sequence 42.
2) Prephenate <=> 3-(4-Hydroxyphenyl)pyruvate. Prephenate + NADP+ <=> 3-(4-Hydroxyphenyl)pyruvate + CO2 + NADPH + H+ (R01730, EC 1.3.1.13). Catalysed by prephenate dehydrogenase (NADP+): MGG_05276.
3) 3-(4-Hydroxyphenyl)pyruvate <=> L-Tyrosine. L-Tyrosine + 2-Oxoglutarate <=> 3-(4-Hydroxyphenyl)pyruvate + L-Glutamate (R00734, EC 2.6.1.1, 2.6.1.5, 2.6.1.57, 2.6.1.9). Catalysed by histidinol-phosphate aminotransferase: MGG_14904; aromatic amino acid aminotransferase I / 2-aminoadipate transaminase: MGG_09919; aspartate aminotransferase, cytoplasmic: MGG_04156, MGG_05067; aspartate aminotransferase, mitochondrial: MGG_06530.

Reaction sequence 44
1) Dimethylallyl diphosphate + Isopentenyl diphosphate <=> Geranyl diphosphate. Dimethylallyl diphosphate + Isopentenyl diphosphate <=> Diphosphate + Geranyl diphosphate (R01658, EC 2.5.1.1). Catalysed by farnesyl diphosphate synthase: MGG_08649; geranylgeranyl diphosphate synthase, type III: MGG_00758, MGG_09448.
2) Geranyl diphosphate + Isopentenyl diphosphate <=> trans,trans-Farnesyl diphosphate. Geranyl diphosphate + Isopentenyl diphosphate <=> Diphosphate + trans,trans-Farnesyl diphosphate (R02003, EC 2.5.1.10). Catalysed by farnesyl diphosphate synthase: MGG_08649; geranylgeranyl diphosphate synthase, type III: MGG_00758, MGG_09448.
3) trans,trans-Farnesyl diphosphate + Isopentenyl diphosphate <=> Geranylgeranyl diphosphate. trans,trans-Farnesyl diphosphate + Isopentenyl diphosphate <=> Diphosphate + Geranylgeranyl diphosphate (R02061, EC 2.5.1.29). Catalysed by geranylgeranyl diphosphate synthase, type III: MGG_00758, MGG_09448.

Reaction sequence 45
1) L-Glutamate <=> L-Glutamyl 5-phosphate. ATP + L-Glutamate <=> ADP + L-Glutamyl 5-phosphate (R00239, EC 2.7.2.11). Catalysed by glutamate 5-kinase: MGG_00481.
2) L-Glutamyl 5-phosphate <=> L-Glutamate 5-semialdehyde. L-Glutamate 5-semialdehyde + Orthophosphate + NADP+ <=> L-Glutamyl 5-phosphate + NADPH + H+ (R03313, EC 1.2.1.41). Catalysed by glutamate-5-semialdehyde dehydrogenase: MGG_12996.
3) L-Glutamate 5-semialdehyde <=> (S)-1-Pyrroline-5-carboxylate. L-Glutamate 5-semialdehyde <=> (S)-1-Pyrroline-5-carboxylate + H2O (R03314). Non-enzymatic.
4) (S)-1-Pyrroline-5-carboxylate <=> L-Proline. L-Proline + NADP+ <=> (S)-1-Pyrroline-5-carboxylate + NADPH + H+ (R01251, EC 1.5.1.2). Catalysed by pyrroline-5-carboxylate reductase: MGG_02349, MGG_06376, MGG_11069.

Reaction sequence 46
1) Triacylglycerol <=> 1,2-Diacyl-sn-glycerol. Triacylglycerol + H2O <=> 1,2-Diacyl-sn-glycerol + Fatty acid (R02250, EC 3.1.1.3). Catalysed by triacylglycerol lipase: MGG_00773; TAG lipase / steryl ester hydrolase / phospholipase A2 / LPA acyltransferase: MGG_05933; TAG lipase / lysophosphatidylethanolamine acyltransferase: MGG_16286; lipase ATG15: MGG_12828.
2) 1,2-Diacyl-sn-glycerol <=> 1-Acylglycerol. 1,2-Diacyl-sn-glycerol + H2O <=> 1-Acylglycerol + Fatty acid (R02687, EC 3.1.1.3). Catalysed by triacylglycerol lipase: MGG_00773; TAG lipase / steryl ester hydrolase / phospholipase A2 / LPA acyltransferase: MGG_05933; TAG lipase / lysophosphatidylethanolamine acyltransferase: MGG_16286; lipase ATG15: MGG_12828.
3) 1-Acylglycerol <=> Glycerol. 1-Acylglycerol + H2O <=> Glycerol + Fatty acid (R01351, EC 3.1.1.23). Catalysed by acylglycerol lipase: MGG_03999.

Reaction sequence 47
1) alpha-D-Glucose <=> alpha-D-Glucose 6-phosphate. Reaction R01786 (MGG_00623, MGG_03041, MGG_09289), as in step 1 of reaction sequence 10.
2) alpha-D-Glucose 6-phosphate <=> D-Glucose 1-phosphate. D-Glucose 1-phosphate <=> alpha-D-Glucose 6-phosphate (R00959, EC 5.4.2.2). Catalysed by phosphoglucomutase: MGG_04495.
3) D-Glucose 1-phosphate <=> UDP-glucose. UTP + D-Glucose 1-phosphate <=> Diphosphate + UDP-glucose (R00289, EC 2.7.7.9). Catalysed by UTP--glucose-1-phosphate uridylyltransferase: MGG_01631.

Reaction sequence 48
1) Pectin <=> Pectate. Pectin + n H2O <=> n Methanol + Pectate (R02362, EC 3.1.1.11). Catalysed by pectinesterase: MGG_00618.
2) Pectate <=> Digalacturonate. Pectate + H2O <=> Digalacturonate + Pectate (R02360, EC 3.2.1.15). Catalysed by polygalacturonase: MGG_08938.
3) Digalacturonate <=> D-Galacturonate. Digalacturonate + H2O <=> 2 D-Galacturonate (R07413, EC 3.2.1.67). Catalysed by galacturan 1,4-alpha-galacturonidase: MGG_08752.

Reaction sequence 49
1) Phosphatidylethanolamine <=> Phosphatidyl-N-methylethanolamine. S-Adenosyl-L-methionine + Phosphatidylethanolamine <=> S-Adenosyl-L-homocysteine + Phosphatidyl-N-methylethanolamine (R02056, EC 2.1.1.17). Catalysed by phosphatidylethanolamine/phosphatidyl-N-methylethanolamine N-methyltransferase: MGG_01295; phosphatidylethanolamine N-methyltransferase: MGG_07110.
2) Phosphatidyl-N-methylethanolamine <=> Phosphatidyl-N-dimethylethanolamine. S-Adenosyl-L-methionine + Phosphatidyl-N-methylethanolamine <=> S-Adenosyl-L-homocysteine + Phosphatidyl-N-dimethylethanolamine (R03424, EC 2.1.1.71). Catalysed by phosphatidylethanolamine/phosphatidyl-N-methylethanolamine N-methyltransferase: MGG_01295.
3) Phosphatidyl-N-dimethylethanolamine <=> Phosphatidylcholine. S-Adenosyl-L-methionine + Phosphatidyl-N-dimethylethanolamine <=> S-Adenosyl-L-homocysteine + Phosphatidylcholine (R01320, EC 2.1.1.71). Catalysed by phosphatidylethanolamine/phosphatidyl-N-methylethanolamine N-methyltransferase: MGG_01295.

Reaction sequence 50
1) Ethanolamine <=> Ethanolamine phosphate. ATP + Ethanolamine <=> ADP + Ethanolamine phosphate (R01468, EC 2.7.1.82). Catalysed by ethanolamine kinase: MGG_05713.
2) Ethanolamine phosphate <=> CDP-ethanolamine. CTP + Ethanolamine phosphate <=> Diphosphate + CDP-ethanolamine (R02038, EC 2.7.7.14). Catalysed by ethanolamine-phosphate cytidylyltransferase: MGG_00943.
3) CDP-ethanolamine <=> Phosphatidylethanolamine. CDP-ethanolamine + 1,2-Diacyl-sn-glycerol <=> CMP + Phosphatidylethanolamine (R02057, EC 2.7.8.1). Catalysed by ethanolaminephosphotransferase: MGG_02633, MGG_03690.

Reaction sequence 51
1) Phosphatidate <=> CDP-diacylglycerol. CTP + Phosphatidate <=> Diphosphate + CDP-diacylglycerol (R01799, EC 2.7.7.41). Catalysed by phosphatidate cytidylyltransferase: MGG_09371.
2) CDP-diacylglycerol <=> Phosphatidylserine. CDP-diacylglycerol + L-Serine <=> CMP + Phosphatidylserine (R01800, EC 2.7.8.8). Catalysed by CDP-diacylglycerol---serine O-phosphatidyltransferase: MGG_03550.
3) Phosphatidylserine <=> Phosphatidylethanolamine. Phosphatidylserine <=> Phosphatidylethanolamine + CO2 (R02055, EC 4.1.1.65). Catalysed by phosphatidylserine decarboxylase: MGG_07037, MGG_09213.

Reaction sequence 52
1) Carbamoyl phosphate + L-Ornithine <=> L-Citrulline. Carbamoyl phosphate + L-Ornithine <=> Orthophosphate + L-Citrulline (R01398, EC 2.1.3.3). Catalysed by ornithine carbamoyltransferase: MGG_01102.
2) L-Citrulline + L-Aspartate <=> N-(L-Arginino)succinate. ATP + L-Citrulline + L-Aspartate <=> AMP + Diphosphate + N-(L-Arginino)succinate (R01954, EC 6.3.4.5). Catalysed by argininosuccinate synthase: MGG_15868.
3) N-(L-Arginino)succinate <=> L-Arginine + Fumarate. N-(L-Arginino)succinate <=> Fumarate + L-Arginine (R01086, EC 4.3.2.1). Catalysed by argininosuccinate lyase: MGG_17278.

Reaction sequence 53 (genes listed for only part of it)
1) D-Glucose 1-phosphate <=> UDP-glucose. Reaction R00289 (MGG_01631), as in step 3 of reaction sequence 47.
2) UDP-glucose <=> Amylose. UDP-glucose + Amylose <=> UDP + Amylose (R00292, EC 2.4.1.11). Catalysed by glycogen synthase: MGG_07289; glycogenin: MGG_07493.
3) From the substrate of step 1: D-Glucose 1-phosphate <=> ADP-glucose. Reaction R00948. No gene is listed for this step.
4) ADP-glucose <=> Amylose. Reaction R02421. No gene is listed for this step.
5) Amylose <=> Starch (R02110, EC 2.4.1.18). Catalysed by 1,4-alpha-glucan branching enzyme: MGG_03186.

Reaction sequence 54
1) L-Histidine <=> Hercynine. L-Histidine + 3 S-Adenosyl-L-methionine + H+ <=> Hercynine + 3 S-Adenosyl-L-homocysteine (R01169, EC 2.1.1.44). Catalysed by L-histidine Nalpha-methyltransferase / hercynylcysteine S-oxide synthase: MGG_00020, MGG_13219.
2) Hercynine <=> S-(Hercyn-2-yl)-L-cysteine S-oxide. Hercynine + L-Cysteine + Oxygen <=> S-(Hercyn-2-yl)-L-cysteine S-oxide + H2O (R11014, EC 1.21.3.10). Catalysed by L-histidine Nalpha-methyltransferase / hercynylcysteine S-oxide synthase: MGG_00020, MGG_13219.
3) S-(Hercyn-2-yl)-L-cysteine S-oxide <=> Ergothioneine. S-(Hercyn-2-yl)-L-cysteine S-oxide + Reduced acceptor <=> Ergothioneine + Pyruvate + Ammonia + Acceptor (R11023, EC 4.4.1.36). Catalysed by hercynylcysteine S-oxide lyase: MGG_17802.

Reaction sequence 55
1) D-Mannose <=> D-Mannose 6-phosphate. ATP + D-Mannose <=> ADP + D-Mannose 6-phosphate (R01326, EC 2.7.1.1). Catalysed by hexokinase: MGG_00623, MGG_03041, MGG_09289.

The pathway described above: Metabolic pathways - Pyricularia oryzae
KEGG pathway mgr01100
